# Biosynthesis of secondary metabolites - Ralstonia solanacearum UY031 (part 1 of 2)
KEGG pathway rsy01110
Organism: Ralstonia solanacearum UY031 (Prokaryotes > Bacteria > Betaproteobacteria > Ralstonia)
Genes are placed on KEGG's reference pathway by orthology. The organism may not use every step.
Only part of this genome's gene assignments is listed here.
Class: Pathway map

Valine/isoleucine biosynthesis, pyruvate => valine / 2-oxobutanoate => isoleucine (module M00019, complete in this genome)
Step 1: Pyruvate <=> (S)-2-Acetolactate. (S)-2-Acetolactate + CO2 <=> 2 Pyruvate (R00226, EC 2.2.1.6). Catalysed by acetolactate synthase I/II/III large subunit: ilvG (RSUY_17910), ilvI (RSUY_23850); acetolactate synthase I/III small subunit: ilvH (RSUY_23840).
Step 2: (S)-2-Acetolactate <=> 3-Hydroxy-3-methyl-2-oxobutanoic acid (R05071, EC 1.1.1.86). Catalysed by ketol-acid reductoisomerase: ilvC (RSUY_23830).
Step 3: 3-Hydroxy-3-methyl-2-oxobutanoic acid <=> (R)-2,3-Dihydroxy-3-methylbutanoate. (R)-2,3-Dihydroxy-3-methylbutanoate + NADP+ <=> 3-Hydroxy-3-methyl-2-oxobutanoic acid + NADPH + H+ (R04440, EC 1.1.1.86). Catalysed by ketol-acid reductoisomerase: ilvC.
Alternative to steps 2-3: (S)-2-Acetolactate => (R)-2,3-Dihydroxy-3-methylbutanoate. (R)-2,3-Dihydroxy-3-methylbutanoate + NADP+ <=> (S)-2-Acetolactate + NADPH + H+ (R04439, EC 1.1.1.86). Catalysed by ketol-acid reductoisomerase: ilvC.
Step 4: (R)-2,3-Dihydroxy-3-methylbutanoate <=> 3-Methyl-2-oxobutanoic acid. Reaction R04441.
Step 5: 3-Methyl-2-oxobutanoic acid <=> L-Valine. L-Valine + 2-Oxoglutarate <=> 3-Methyl-2-oxobutanoic acid + L-Glutamate (R01214, EC 2.6.1.42). Catalysed by branched-chain amino acid aminotransferase: ilvE_1 (RSUY_26890), ilvE_2 (RSUY_37100).
Step 6: New starting compound: 2-Oxobutanoate <=> (S)-2-Aceto-2-hydroxybutanoate. Pyruvate + 2-Oxobutanoate <=> (S)-2-Aceto-2-hydroxybutanoate + CO2 (R08648, EC 2.2.1.6). Catalysed by acetolactate synthase I/II/III large subunit: ilvG, ilvI; acetolactate synthase I/III small subunit: ilvH.
Step 7: (S)-2-Aceto-2-hydroxybutanoate <=> (R)-3-Hydroxy-3-methyl-2-oxopentanoate (R05069, EC 1.1.1.86). Catalysed by ketol-acid reductoisomerase: ilvC.
Step 8: (R)-3-Hydroxy-3-methyl-2-oxopentanoate <=> (R)-2,3-Dihydroxy-3-methylpentanoate. (R)-2,3-Dihydroxy-3-methylpentanoate + NADP+ <=> (R)-3-Hydroxy-3-methyl-2-oxopentanoate + NADPH + H+ (R05068, EC 1.1.1.86). Catalysed by ketol-acid reductoisomerase: ilvC.
Step 9: (R)-2,3-Dihydroxy-3-methylpentanoate <=> (S)-3-Methyl-2-oxopentanoic acid. Reaction R05070.
Step 10: (S)-3-Methyl-2-oxopentanoic acid <=> L-Isoleucine. L-Isoleucine + 2-Oxoglutarate <=> (S)-3-Methyl-2-oxopentanoic acid + L-Glutamate (R02199, EC 2.6.1.42). Catalysed by branched-chain amino acid aminotransferase: ilvE_1, ilvE_2.

Shikimate pathway, phosphoenolpyruvate + erythrose-4P => chorismate (module M00022, complete in this genome)
Step 1: Phosphoenolpyruvate + D-Erythrose 4-phosphate <=> 2-Dehydro-3-deoxy-D-arabino-heptonate 7-phosphate. Phosphoenolpyruvate + D-Erythrose 4-phosphate + H2O <=> 2-Dehydro-3-deoxy-D-arabino-heptonate 7-phosphate + Orthophosphate (R01826, EC 2.5.1.54). Catalysed by 3-deoxy-7-phosphoheptulonate synthase: aroG_1 (RSUY_08020), aroG_2 (RSUY_09590).
Step 2: 2-Dehydro-3-deoxy-D-arabino-heptonate 7-phosphate <=> 3-Dehydroquinate. 2-Dehydro-3-deoxy-D-arabino-heptonate 7-phosphate <=> 3-Dehydroquinate + Orthophosphate (R03083, EC 4.2.3.4). Catalysed by 3-dehydroquinate synthase: aroB (RSUY_05020).
Step 3: 3-Dehydroquinate <=> 3-Dehydroshikimate. 3-Dehydroquinate <=> 3-Dehydroshikimate + H2O (R03084, EC 4.2.1.10). Catalysed by 3-dehydroquinate dehydratase II: RSUY_06910.
Step 4: 3-Dehydroshikimate <=> Shikimate. Shikimate + NADP+ <=> 3-Dehydroshikimate + NADPH + H+ (R02413, EC 1.1.1.25). Catalysed by shikimate dehydrogenase: RSUY_06990.
Step 5: Shikimate <=> Shikimate 3-phosphate. ATP + Shikimate <=> ADP + Shikimate 3-phosphate (R02412, EC 2.7.1.71). Catalysed by shikimate kinase: aroK (RSUY_05010).
Step 6: Shikimate 3-phosphate <=> 5-O-(1-Carboxyvinyl)-3-phosphoshikimate. Phosphoenolpyruvate + Shikimate 3-phosphate <=> Orthophosphate + 5-O-(1-Carboxyvinyl)-3-phosphoshikimate (R03460, EC 2.5.1.19). Catalysed by 3-phosphoshikimate 1-carboxyvinyltransferase: RSUY_11050.
Step 7: 5-O-(1-Carboxyvinyl)-3-phosphoshikimate <=> Chorismate. 5-O-(1-Carboxyvinyl)-3-phosphoshikimate <=> Chorismate + Orthophosphate (R01714, EC 4.2.3.5). Catalysed by chorismate synthase: RSUY_21640.

Heme biosynthesis, plants and bacteria, glutamate => heme (module M00121, complete in this genome)
Step 1: L-Glutamate <=> L-Glutamyl-tRNA(Glu). Reaction R05578.
Step 2: L-Glutamyl-tRNA(Glu) <=> (S)-4-Amino-5-oxopentanoate. L-Glutamyl-tRNA(Glu) + NADPH + H+ <=> (S)-4-Amino-5-oxopentanoate + tRNA(Glu) + NADP+ (R04109, EC 1.2.1.70). Catalysed by glutamyl-tRNA reductase: hemA (RSUY_05710).
Step 3: (S)-4-Amino-5-oxopentanoate <=> 5-Aminolevulinate. 5-Aminolevulinate <=> (S)-4-Amino-5-oxopentanoate (R02272, EC 5.4.3.8). Catalysed by glutamate-1-semialdehyde 2,1-aminomutase: hemL (RSUY_08830).
Step 4: 5-Aminolevulinate <=> Porphobilinogen. 2 5-Aminolevulinate <=> Porphobilinogen + 2 H2O (R00036, EC 4.2.1.24). Catalysed by porphobilinogen synthase: hemB (RSUY_04820).
Step 5: Porphobilinogen <=> Hydroxymethylbilane. 4 Porphobilinogen + H2O <=> Hydroxymethylbilane + 4 Ammonia (R00084, EC 2.5.1.61). Catalysed by hydroxymethylbilane synthase: hemC (RSUY_24400).
Step 6: Hydroxymethylbilane <=> Uroporphyrinogen III. Hydroxymethylbilane <=> Uroporphyrinogen III + H2O (R03165, EC 4.2.1.75). Catalysed by uroporphyrinogen III methyltransferase / synthase: hemD (RSUY_24390).
Step 7: Uroporphyrinogen III <=> Coproporphyrinogen III. Reaction R03197.
Step 8: Coproporphyrinogen III <=> Protoporphyrinogen IX. Coproporphyrinogen III + 2 S-Adenosyl-L-methionine <=> Protoporphyrinogen IX + 2 CO2 + 2 L-Methionine + 2 5'-Deoxyadenosine (R06895, EC 1.3.98.3). Catalysed by oxygen-independent coproporphyrinogen III oxidase: hemN_1 (RSUY_02120).
Step 9: Protoporphyrinogen IX => Protoporphyrin. Protoporphyrinogen IX + 3 Acceptor <=> Protoporphyrin + 3 Reduced acceptor (R12605, EC 1.3.99.-). Catalysed by protoporphyrinogen IX oxidase: RSUY_07240.
Step 10: Protoporphyrin <=> Heme. Protoporphyrin + Fe2+ <=> Heme + 2 H+ (R00310, EC 4.98.1.1). Catalysed by protoporphyrin/coproporphyrin ferrochelatase: hemH (RSUY_08190).

Tryptophan biosynthesis, chorismate => tryptophan (module M00023, complete in this genome)
Step 1: Chorismate <=> Anthranilate. Chorismate + Ammonia <=> Anthranilate + Pyruvate + H2O (R00985, EC 4.1.3.27). Catalysed by anthranilate synthase component I: trpE (RSUY_05890); anthranilate synthase component II: trpG (RSUY_05880). Alternatively: Chorismate + L-Glutamine <=> Anthranilate + Pyruvate + L-Glutamate (R00986, EC 4.1.3.27). Catalysed by anthranilate synthase component I: trpE; anthranilate synthase component II: trpG.
Step 2: Anthranilate <=> N-(5-Phospho-D-ribosyl)anthranilate. N-(5-Phospho-D-ribosyl)anthranilate + Diphosphate <=> Anthranilate + 5-Phospho-alpha-D-ribose 1-diphosphate (R01073, EC 2.4.2.18). Catalysed by anthranilate phosphoribosyltransferase: RSUY_05860, RSUY_38880.
Step 3: N-(5-Phospho-D-ribosyl)anthranilate <=> 1-(2-Carboxyphenylamino)-1-deoxy-D-ribulose 5-phosphate (R03509, EC 5.3.1.24). Catalysed by phosphoribosylanthranilate isomerase: trpF (RSUY_22910).
Step 4: 1-(2-Carboxyphenylamino)-1-deoxy-D-ribulose 5-phosphate <=> Indoleglycerol phosphate. 1-(2-Carboxyphenylamino)-1-deoxy-D-ribulose 5-phosphate <=> Indoleglycerol phosphate + CO2 + H2O (R03508, EC 4.1.1.48). Catalysed by indole-3-glycerol phosphate synthase: RSUY_05850, RSUY_38870.
Step 5: Indoleglycerol phosphate <=> L-Tryptophan. L-Serine + Indoleglycerol phosphate <=> L-Tryptophan + D-Glyceraldehyde 3-phosphate + H2O (R02722, EC 4.2.1.20). Catalysed by tryptophan synthase alpha chain: RSUY_11630, RSUY_22880; tryptophan synthase beta chain: RSUY_11640, trpB (RSUY_22900).

Glyoxylate cycle (module M00012, complete in this genome)
Step 1: Acetyl-CoA + Oxaloacetate <=> Citrate. Citrate + CoA <=> Acetyl-CoA + H2O + Oxaloacetate (R00351, EC 2.3.3.1, 2.3.3.5). Catalysed by citrate synthase: gltA_2 (RSUY_22990); 2-methylcitrate synthase: prpC_1 (RSUY_23090), prpC_2 (RSUY_32930).
Step 2: Citrate <=> cis-Aconitate. Citrate <=> cis-Aconitate + H2O (R01325, EC 4.2.1.3). Catalysed by aconitate hydratase A / 2-methylisocitrate dehydratase: acn (RSUY_23120), citB (RSUY_35190).
Step 3: cis-Aconitate <=> Isocitrate. Isocitrate <=> cis-Aconitate + H2O (R01900, EC 4.2.1.3). Catalysed by aconitate hydratase A / 2-methylisocitrate dehydratase: acn, citB.
Step 4: Isocitrate <=> Glyoxylate. Isocitrate <=> Succinate + Glyoxylate (R00479, EC 4.1.3.1). Catalysed by isocitrate/methylisocitrate lyase: icl (RSUY_17960).
Step 5: Acetyl-CoA + Glyoxylate <=> (S)-Malate. (S)-Malate + CoA <=> Acetyl-CoA + H2O + Glyoxylate (R00472, EC 2.3.3.9). Catalysed by malate synthase: aceB (RSUY_18000).
Step 6: (S)-Malate <=> Oxaloacetate. (S)-Malate + NAD+ <=> Oxaloacetate + NADH + H+ (R00342, EC 1.1.1.37). Catalysed by malate dehydrogenase: mdh (RSUY_23060).

dTDP-L-Rha biosynthesis, Glc-1P => dTDP-L-Rha (module M00793, complete in this genome)
Step 1: D-Glucose 1-phosphate <=> dTDP-glucose. dTTP + D-Glucose 1-phosphate <=> Diphosphate + dTDP-glucose (R02328, EC 2.7.7.24). Catalysed by glucose-1-phosphate thymidylyltransferase: rmlA_1 (RSUY_09010).
Step 2: dTDP-glucose <=> dTDP-4-oxo-6-deoxy-D-glucose. dTDP-glucose <=> dTDP-4-oxo-6-deoxy-D-glucose + H2O (R06513, EC 4.2.1.46). Catalysed by dTDP-glucose 4,6-dehydratase: rfbB (RSUY_08990).
Step 3: dTDP-4-oxo-6-deoxy-D-glucose <=> dTDP-4-dehydro-beta-L-rhamnose (R06514, EC 5.1.3.13). Catalysed by dTDP-4-dehydrorhamnose 3,5-epimerase: rmlC (RSUY_09020).
Step 4: dTDP-4-dehydro-beta-L-rhamnose <=> dTDP-L-rhamnose. dTDP-L-rhamnose + NADP+ <=> dTDP-4-dehydro-beta-L-rhamnose + NADPH + H+ (R02777, EC 1.1.1.133). Catalysed by dTDP-4-dehydrorhamnose reductase: rfbD (RSUY_09000).

Phenylalanine biosynthesis, chorismate => phenylpyruvate => phenylalanine (module M00024, complete in this genome)
Step 1: Chorismate <=> Prephenate (R01715, EC 5.4.99.5). Catalysed by chorismate mutase: RSUY_35310; chorismate mutase / prephenate dehydratase: pheA (RSUY_11020).
Step 2: Prephenate <=> Phenylpyruvate. Prephenate <=> Phenylpyruvate + H2O + CO2 (R01373, EC 4.2.1.51, 4.2.1.91). Catalysed by cyclohexadienyl dehydratase: pheC (RSUY_25790); chorismate mutase / prephenate dehydratase: pheA.
Step 3: Phenylpyruvate <=> L-Phenylalanine. L-Phenylalanine + 2-Oxoglutarate <=> Phenylpyruvate + L-Glutamate (R00694, EC 2.6.1.1, 2.6.1.57, 2.6.1.9). Catalysed by aspartate aminotransferase: RSUY_40980, RSUY_44180; histidinol-phosphate aminotransferase: RSUY_05210, RSUY_11030; aromatic-amino-acid transaminase: tyrB (RSUY_14300).

Pantothenate biosynthesis, valine/L-aspartate => pantothenate (module M00119, complete in this genome)
Step 1: L-Valine <=> 3-Methyl-2-oxobutanoic acid. Reaction R01214 (ilvE_1, ilvE_2), as in step 5 of module M00019.
Step 2: 3-Methyl-2-oxobutanoic acid <=> 2-Dehydropantoate. Reaction R01226.
Step 3: 2-Dehydropantoate <=> (R)-Pantoate. Reaction R02472.
Step 4: New starting compound: L-Aspartate <=> beta-Alanine. L-Aspartate <=> beta-Alanine + CO2 (R00489, EC 4.1.1.11). Catalysed by aspartate 1-decarboxylase: RSUY_07330.
Step 5: (R)-Pantoate + beta-Alanine <=> Pantothenate. ATP + (R)-Pantoate + beta-Alanine <=> AMP + Diphosphate + Pantothenate (R02473, EC 6.3.2.1). Catalysed by pantoate--beta-alanine ligase: RSUY_24710.

Leucine biosynthesis, 2-oxoisovalerate => 2-oxoisocaproate (module M00432, complete in this genome)
Step 1: 3-Methyl-2-oxobutanoic acid + Acetyl-CoA <=> alpha-Isopropylmalate. alpha-Isopropylmalate + CoA <=> Acetyl-CoA + 3-Methyl-2-oxobutanoic acid + H2O (R01213, EC 2.3.3.13). Catalysed by 2-isopropylmalate synthase: RSUY_23800, RSUY_34040.
Step 2: alpha-Isopropylmalate <=> (2R,3S)-3-Isopropylmalate. alpha-Isopropylmalate <=> 2-Isopropylmaleate + H2O (R03968, EC 4.2.1.33). Catalysed by 3-isopropylmalate/(R)-2-methylmalate dehydratase small subunit: leuD1 (RSUY_22970). Then: (2R,3S)-3-Isopropylmalate <=> 2-Isopropylmaleate + H2O (R04001, EC 4.2.1.33). Catalysed by 3-isopropylmalate/(R)-2-methylmalate dehydratase small subunit: leuD1.
Step 3: (2R,3S)-3-Isopropylmalate => 4-Methyl-2-oxopentanoate. Reaction R04426 then R01652.

Riboflavin biosynthesis, plants and bacteria, GTP => riboflavin/FMN/FAD (module M00125, partly present)
Step 1: GTP <=> 2,5-Diamino-6-(5-phospho-D-ribosylamino)pyrimidin-4(3H)-one. GTP + 4 H2O <=> Formate + 2,5-Diamino-6-(5-phospho-D-ribosylamino)pyrimidin-4(3H)-one + 2 Orthophosphate (R00425, EC 3.5.4.25). Catalysed by GTP cyclohydrolase II: ribA (RSUY_44260); 3,4-dihydroxy 2-butanone 4-phosphate synthase / GTP cyclohydrolase II: RSUY_09320.
Step 2: 2,5-Diamino-6-(5-phospho-D-ribosylamino)pyrimidin-4(3H)-one <=> 5-Amino-6-(5'-phosphoribosylamino)uracil. 2,5-Diamino-6-(5-phospho-D-ribosylamino)pyrimidin-4(3H)-one + H2O <=> 5-Amino-6-(5'-phosphoribosylamino)uracil + Ammonia (R03459, EC 3.5.4.26). Catalysed by diaminohydroxyphosphoribosylaminopyrimidine deaminase / 5-amino-6-(5-phosphoribosylamino)uracil reductase: ribD (RSUY_09340).
Step 3: 5-Amino-6-(5'-phosphoribosylamino)uracil <=> 5-Amino-6-(5'-phospho-D-ribitylamino)uracil. 5-Amino-6-(5'-phospho-D-ribitylamino)uracil + NADP+ <=> 5-Amino-6-(5'-phosphoribosylamino)uracil + NADPH + H+ (R03458, EC 1.1.1.193). Catalysed by diaminohydroxyphosphoribosylaminopyrimidine deaminase / 5-amino-6-(5-phosphoribosylamino)uracil reductase: ribD.
Step 4: 5-Amino-6-(5'-phospho-D-ribitylamino)uracil <=> 5-Amino-6-(1-D-ribitylamino)uracil. Reaction R07280.
Step 5: New starting compound: D-Ribulose 5-phosphate <=> L-3,4-Dihydroxybutan-2-one 4-phosphate. D-Ribulose 5-phosphate <=> L-3,4-Dihydroxybutan-2-one 4-phosphate + Formate (R07281, EC 4.1.99.12). Catalysed by 3,4-dihydroxy 2-butanone 4-phosphate synthase: ribB (RSUY_43700); 3,4-dihydroxy 2-butanone 4-phosphate synthase / GTP cyclohydrolase II: RSUY_09320.
Step 6: 5-Amino-6-(1-D-ribitylamino)uracil + L-3,4-Dihydroxybutan-2-one 4-phosphate <=> 6,7-Dimethyl-8-(D-ribityl)lumazine. 5-Amino-6-(1-D-ribitylamino)uracil + L-3,4-Dihydroxybutan-2-one 4-phosphate <=> 6,7-Dimethyl-8-(D-ribityl)lumazine + 2 H2O + Orthophosphate (R04457, EC 2.5.1.78). Catalysed by 6,7-dimethyl-8-ribityllumazine synthase: ribH (RSUY_09310).
Step 7: 6,7-Dimethyl-8-(D-ribityl)lumazine <=> Riboflavin. 2 6,7-Dimethyl-8-(D-ribityl)lumazine <=> Riboflavin + 5-Amino-6-(1-D-ribitylamino)uracil (R00066, EC 2.5.1.9). Catalysed by riboflavin synthase: ribE (RSUY_09330).
Step 8: Riboflavin <=> FMN. ATP + Riboflavin <=> ADP + FMN (R00549, EC 2.7.1.26). Catalysed by riboflavin kinase / FMN adenylyltransferase: ribF (RSUY_25380).
Step 9: FMN <=> FAD. ATP + FMN <=> Diphosphate + FAD (R00161, EC 2.7.7.2). Catalysed by riboflavin kinase / FMN adenylyltransferase: ribF.

Ubiquinone biosynthesis, prokaryotes, chorismate (+ polyprenyl-PP) => ubiquinol (module M00117, partly present)
Step 1: Chorismate <=> 4-Hydroxybenzoate. 4-Hydroxybenzoate + Pyruvate <=> Chorismate (R01302, EC 4.1.3.40). Catalysed by chorismate lyase: RSUY_06960.
Step 2: 4-Hydroxybenzoate + all-trans-Polyprenyl diphosphate <=> 4-Hydroxy-3-polyprenylbenzoate. all-trans-Polyprenyl diphosphate + 4-Hydroxybenzoate <=> 4-Hydroxy-3-polyprenylbenzoate + Diphosphate (R05000, EC 2.5.1.39). Catalysed by 4-hydroxybenzoate polyprenyltransferase: ubiA (RSUY_07770).
Step 3: 4-Hydroxy-3-polyprenylbenzoate <=> 2-Polyprenylphenol. 2-Polyprenylphenol + CO2 <=> 4-Hydroxy-3-polyprenylbenzoate (R04985, EC 4.1.1.98). Catalysed by 4-hydroxy-3-polyprenylbenzoate decarboxylase: ubiD (RSUY_09270); flavin prenyltransferase: ubiX (RSUY_05660).
Step 4: 2-Polyprenylphenol <=> 2-Polyprenyl-6-hydroxyphenol. Reaction R08768.
Step 5: 2-Polyprenyl-6-hydroxyphenol <=> 2-Polyprenyl-6-methoxyphenol. 2-Polyprenyl-6-hydroxyphenol + S-Adenosyl-L-methionine <=> 2-Polyprenyl-6-methoxyphenol + S-Adenosyl-L-homocysteine (R08769, EC 2.1.1.222). Catalysed by 2-polyprenyl-6-hydroxyphenyl methylase / 3-demethylubiquinone-9 3-methyltransferase: RSUY_10960.
Step 6: 2-Polyprenyl-6-methoxyphenol <=> 2-Methoxy-6-all-trans-polyprenyl-1,4-benzoquinol. 2-Polyprenyl-6-methoxyphenol + Oxygen <=> 2-Methoxy-6-all-trans-polyprenyl-1,4-benzoquinol + H2O (R12658, EC 1.14.13.-). Catalysed by 2-octaprenyl-6-methoxyphenol hydroxylase: ubiH (RSUY_27540).
Step 7: 2-Methoxy-6-all-trans-polyprenyl-1,4-benzoquinol <=> 5-Methoxy-2-methyl-3-(all-trans-polyprenyl)benzene-1,4-diol. S-Adenosyl-L-methionine + 2-Methoxy-6-all-trans-polyprenyl-1,4-benzoquinol <=> S-Adenosyl-L-homocysteine + 5-Methoxy-2-methyl-3-(all-trans-polyprenyl)benzene-1,4-diol (R09737, EC 2.1.1.201). Catalysed by demethylmenaquinone methyltransferase / 2-methoxy-6-polyprenyl-1,4-benzoquinol methylase: RSUY_28110.
Step 8: 5-Methoxy-2-methyl-3-(all-trans-polyprenyl)benzene-1,4-diol <=> 3-Demethylubiquinol. 5-Methoxy-2-methyl-3-(all-trans-polyprenyl)benzene-1,4-diol + Reduced acceptor + Oxygen <=> 3-Demethylubiquinol + Acceptor + H2O (R12067, EC 1.14.99.60). Catalysed by 3-demethoxyubiquinol 3-hydroxylase: coq7 (RSUY_06220).
Step 9: 3-Demethylubiquinol <=> Ubiquinol. S-Adenosyl-L-methionine + 3-Demethylubiquinol <=> S-Adenosyl-L-homocysteine + Ubiquinol (R12657, EC 2.1.1.64). Catalysed by 2-polyprenyl-6-hydroxyphenyl methylase / 3-demethylubiquinone-9 3-methyltransferase: RSUY_10960.

Ubiquinone biosynthesis, O2-independent, prokaryotes, chorismate (+ polyprenyl-PP) => ubiquinol (module M00989, partly present)
Step 1: Chorismate <=> 4-Hydroxybenzoate. Reaction R01302 (RSUY_06960), as in step 1 of module M00117.
Step 2: 4-Hydroxybenzoate + all-trans-Polyprenyl diphosphate <=> 4-Hydroxy-3-polyprenylbenzoate. Reaction R05000 (ubiA), as in step 2 of module M00117.
Step 3: 4-Hydroxy-3-polyprenylbenzoate <=> 2-Polyprenylphenol. Reaction R04985 (ubiD, ubiX), as in step 3 of module M00117.
Step 4: 2-Polyprenylphenol <=> 2-Polyprenyl-6-hydroxyphenol. 2-Polyprenylphenol + Prephenate + Acceptor <=> 2-Polyprenyl-6-hydroxyphenol + Phenylpyruvate + CO2 + Reduced acceptor (R13439, EC 1.97.1.15). Catalysed by 2-(all-trans-polyprenyl)phenol 6-hydroxylase (prephenate) UbiU: yhbU (RSUY_36700).
Step 5: 2-Polyprenyl-6-hydroxyphenol <=> 2-Polyprenyl-6-methoxyphenol. Reaction R08769 (RSUY_10960), as in step 5 of module M00117.
Step 6: 2-Polyprenyl-6-methoxyphenol <=> 2-Methoxy-6-all-trans-polyprenyl-1,4-benzoquinol. 2-Polyprenyl-6-methoxyphenol + Prephenate + Acceptor <=> 2-Methoxy-6-all-trans-polyprenyl-1,4-benzoquinol + Phenylpyruvate + CO2 + Reduced acceptor (R13440, EC 1.97.1.15). Catalysed by 2-(all-trans-polyprenyl)phenol 6-hydroxylase (prephenate) UbiU: yhbU.
Step 7: 2-Methoxy-6-all-trans-polyprenyl-1,4-benzoquinol <=> 5-Methoxy-2-methyl-3-(all-trans-polyprenyl)benzene-1,4-diol. Reaction R09737 (RSUY_28110), as in step 7 of module M00117.
Step 8: 5-Methoxy-2-methyl-3-(all-trans-polyprenyl)benzene-1,4-diol <=> 3-Demethylubiquinol. 5-Methoxy-2-methyl-3-(all-trans-polyprenyl)benzene-1,4-diol + Prephenate + Acceptor <=> 3-Demethylubiquinol + Phenylpyruvate + CO2 + Reduced acceptor (R13441, EC 1.97.1.15). Catalysed by 2-(all-trans-polyprenyl)phenol 6-hydroxylase (prephenate) UbiU: yhbU.
Step 9: 3-Demethylubiquinol <=> Ubiquinol. Reaction R12657 (RSUY_10960), as in step 9 of module M00117.

Staphyloferrin B biosynthesis, L-serine => staphyloferrin B (module M00875, partly present)
Step 1: L-Serine <=> O-Phospho-L-serine. Reaction R12344.
Step 2: O-Phospho-L-serine <=> N-[(2S)-2-Amino-2-carboxyethyl]-L-glutamate. O-Phospho-L-serine + L-Glutamate <=> N-[(2S)-2-Amino-2-carboxyethyl]-L-glutamate + Orthophosphate (R11705, EC 2.5.1.140). Catalysed by N-(2-amino-2-carboxyethyl)-L-glutamate synthase: sbnA (RSUY_34850).
Step 3: N-[(2S)-2-Amino-2-carboxyethyl]-L-glutamate <=> L-2,3-Diaminopropanoate. N-[(2S)-2-Amino-2-carboxyethyl]-L-glutamate + NAD+ + H2O <=> 2-Oxoglutarate + L-2,3-Diaminopropanoate + NADH + H+ (R11655, EC 1.5.1.51). Catalysed by N-[(2S)-2-amino-2-carboxyethyl]-L-glutamate dehydrogenase: rapL_2 (RSUY_34860).
Step 4: L-2,3-Diaminopropanoate + Citrate <=> 2-[(L-Alanin-3-ylcarbamoyl)methyl]-2-hydroxybutanedioate. ATP + L-2,3-Diaminopropanoate + Citrate <=> AMP + Diphosphate + 2-[(L-Alanin-3-ylcarbamoyl)methyl]-2-hydroxybutanedioate (R12308, EC 6.3.2.54). Catalysed by L-2,3-diaminopropanoate---citrate ligase: iucA (RSUY_34890).
Step 5: 2-[(L-Alanin-3-ylcarbamoyl)methyl]-2-hydroxybutanedioate <=> 2-[(2-Aminoethylcarbamoyl)methyl]-2-hydroxybutanedioate. 2-[(L-Alanin-3-ylcarbamoyl)methyl]-2-hydroxybutanedioate <=> 2-[(2-Aminoethylcarbamoyl)methyl]-2-hydroxybutanedioate + CO2 (R12309, EC 4.1.1.117). Catalysed by 2-[(L-alanin-3-ylcarbamoyl)methyl]-2-hydroxybutanedioate decarboxylase: btrK (RSUY_34920).
Step 6: 2-[(2-Aminoethylcarbamoyl)methyl]-2-hydroxybutanedioate <=> 2-[(L-Alanin-3-ylcarbamoyl)methyl]-3-(2-aminoethylcarbamoyl)-2-hydroxypropanoate. ATP + 2-[(2-Aminoethylcarbamoyl)methyl]-2-hydroxybutanedioate + L-2,3-Diaminopropanoate <=> AMP + Diphosphate + 2-[(L-Alanin-3-ylcarbamoyl)methyl]-3-(2-aminoethylcarbamoyl)-2-hydroxypropanoate (R12311, EC 6.3.2.55). Catalysed by 2-[(L-alanin-3-ylcarbamoyl)methyl]-3-(2-aminoethylcarbamoyl)-2-hydroxypropanoate/diaminobutyryl-citryl-ethanolamine synthase: iucC_2 (RSUY_34900).
Step 7: 2-[(L-Alanin-3-ylcarbamoyl)methyl]-3-(2-aminoethylcarbamoyl)-2-hydroxypropanoate <=> Staphyloferrin B. ATP + 2-[(L-Alanin-3-ylcarbamoyl)methyl]-3-(2-aminoethylcarbamoyl)-2-hydroxypropanoate + 2-Oxoglutarate <=> AMP + Diphosphate + Staphyloferrin B (R12312, EC 6.3.2.56). Catalysed by staphyloferrin B/achromobactin synthase: iucC_1 (RSUY_34870).

Threonine biosynthesis, aspartate => homoserine => threonine (module M00018, partly present)
Step 1: L-Aspartate <=> 4-Phospho-L-aspartate. Reaction R00480.
Step 2: 4-Phospho-L-aspartate <=> L-Aspartate 4-semialdehyde. L-Aspartate 4-semialdehyde + Orthophosphate + NADP+ <=> 4-Phospho-L-aspartate + NADPH + H+ (R02291, EC 1.2.1.11). Catalysed by aspartate-semialdehyde dehydrogenase: asd (RSUY_22940).
Step 3: L-Aspartate 4-semialdehyde <=> L-Homoserine. L-Homoserine + NAD+ <=> L-Aspartate 4-semialdehyde + NADH + H+ (R01773, EC 1.1.1.3). Catalysed by homoserine dehydrogenase: hom (RSUY_17650). Alternatively: L-Homoserine + NADP+ <=> L-Aspartate 4-semialdehyde + NADPH + H+ (R01775, EC 1.1.1.3). Catalysed by homoserine dehydrogenase: hom.
Step 4: L-Homoserine <=> O-Phospho-L-homoserine. Reaction R01771.
Step 5: O-Phospho-L-homoserine <=> L-Threonine. O-Phospho-L-homoserine + H2O <=> L-Threonine + Orthophosphate (R01466, EC 4.2.3.1). Catalysed by threonine synthase: thrC (RSUY_17660).

Trehalose biosynthesis, D-glucose-1P => trehalose (module M00565, partly present)
Step 1: D-Glucose 1-phosphate <=> ADP-glucose. Reaction R00948.
Step 2: ADP-glucose <=> Amylose. ADP-glucose + Amylose <=> ADP + Amylose (R02421, EC 2.4.1.21). Catalysed by starch synthase: glgA (RSUY_35770).
Step 3: Amylose <=> Starch (R02110, EC 2.4.1.18). Catalysed by 1,4-alpha-glucan branching enzyme: glgB (RSUY_35740).
Step 4: Starch <=> Maltodextrin. Reaction R11261.
Step 5: Maltodextrin <=> 1-alpha-D-[(1->4)-alpha-D-Glucosyl](n-1)-alpha-D-glucopyranoside (R01824, EC 5.4.99.15). Catalysed by (1->4)-alpha-D-glucan 1-alpha-D-glucosylmutase: treY (RSUY_35700).
Step 6: 1-alpha-D-[(1->4)-alpha-D-Glucosyl](n-1)-alpha-D-glucopyranoside <=> alpha,alpha-Trehalose. 1-alpha-D-[(1->4)-alpha-D-Glucosyl](n-1)-alpha-D-glucopyranoside + H2O <=> alpha,alpha-Trehalose + Maltodextrin (R11256, EC 3.2.1.141). Catalysed by maltooligosyltrehalose trehalohydrolase: treZ (RSUY_35720).

Ornithine-ammonia cycle (module M00978, partly present)
Step 1: Ammonia <=> L-Glutamine. ATP + L-Glutamate + Ammonia <=> ADP + Orthophosphate + L-Glutamine (R00253, EC 6.3.1.2). Catalysed by glutamine synthetase: glnA (RSUY_40820).
Step 2: L-Glutamine <=> Carbamoyl phosphate. 2 ATP + L-Glutamine + HCO3- + H2O <=> 2 ADP + Orthophosphate + L-Glutamate + Carbamoyl phosphate (R00575, EC 6.3.5.5). Catalysed by carbamoyl-phosphate synthase large subunit: carB (RSUY_22030); carbamoyl-phosphate synthase small subunit: carA (RSUY_22050).
Step 3: Carbamoyl phosphate <=> L-Citrulline. Carbamoyl phosphate + L-Ornithine <=> Orthophosphate + L-Citrulline (R01398, EC 2.1.3.3). Catalysed by ornithine carbamoyltransferase: argF (RSUY_08570).
Step 4: L-Citrulline <=> N-(L-Arginino)succinate. ATP + L-Citrulline + L-Aspartate <=> AMP + Diphosphate + N-(L-Arginino)succinate (R01954, EC 6.3.4.5). Catalysed by argininosuccinate synthase: argG (RSUY_08580).
Step 5: N-(L-Arginino)succinate <=> L-Arginine. Reaction R01086.
Step 6: L-Arginine <=> CO2 + Ammonia. Reaction R13308.

Further reactions
3-Oxo-OPC8-CoA <=> OPC6-CoA. OPC6-CoA + Acetyl-CoA <=> CoA + 3-Oxo-OPC8-CoA (R07891, EC 2.3.1.16). Catalysed by acetyl-CoA acyltransferase: fadA_1 (RSUY_19540), fadA_2 (RSUY_27940).
3-Oxo-OPC6-CoA <=> OPC4-CoA. OPC4-CoA + Acetyl-CoA <=> CoA + 3-Oxo-OPC6-CoA (R07895, EC 2.3.1.16). Catalysed by acetyl-CoA acyltransferase: fadA_1, fadA_2.
3-Oxo-OPC4-CoA <=> (+)-7-Isojasmonic acid CoA. (+)-7-Isojasmonic acid CoA + Acetyl-CoA <=> CoA + 3-Oxo-OPC4-CoA (R07899, EC 2.3.1.16). Catalysed by acetyl-CoA acyltransferase: fadA_1, fadA_2.
Geranylgeranyl diphosphate <=> Prephytoene diphosphate. 2 Geranylgeranyl diphosphate <=> Diphosphate + Prephytoene diphosphate (R02065, EC 2.5.1.32). Catalysed by 15-cis-phytoene synthase: crtB (RSUY_20540).
Prephytoene diphosphate <=> 15-cis-Phytoene. Prephytoene diphosphate <=> Diphosphate + 15-cis-Phytoene (R04218, EC 2.5.1.32). Catalysed by 15-cis-phytoene synthase: crtB.
Acetyl-CoA <=> Acetoacetyl-CoA. 2 Acetyl-CoA <=> CoA + Acetoacetyl-CoA (R00238, EC 2.3.1.16, 2.3.1.9). Catalysed by acetyl-CoA C-acetyltransferase: fadA_1, bktB (RSUY_20700), phbA (RSUY_20750), fadI (RSUY_27230), thlA (RSUY_30060); acetyl-CoA acyltransferase: fadA_1, fadA_2.
trans-Anhydromevalonate 5-phosphate <=> Isopentenyl phosphate. trans-Anhydromevalonate 5-phosphate <=> Isopentenyl phosphate + CO2 (R12895, EC 4.1.1.126). Catalysed by flavin prenyltransferase: ubiX.
5-Phospho-alpha-D-ribose 1-diphosphate <=> 1-(5-Phospho-D-ribosyl)-ATP. 1-(5-Phospho-D-ribosyl)-ATP + Diphosphate <=> ATP + 5-Phospho-alpha-D-ribose 1-diphosphate (R01071, EC 2.4.2.17). Catalysed by ATP phosphoribosyltransferase: hisG (RSUY_05190); ATP phosphoribosyltransferase regulatory subunit: RSUY_16530.
5-(5-Phospho-D-ribosylaminoformimino)-1-(5-phosphoribosyl)-imidazole-4-carboxamide <=> N-(5'-Phospho-D-1'-ribulosylformimino)-5-amino-1-(5''-phospho-D-ribosyl)-4-imidazolecarboxamide (R04640, EC 5.3.1.16). Catalysed by phosphoribosylformimino-5-aminoimidazole carboxamide ribotide isomerase: RSUY_05240.
N-(5'-Phospho-D-1'-ribulosylformimino)-5-amino-1-(5''-phospho-D-ribosyl)-4-imidazolecarboxamide <=> D-erythro-1-(Imidazol-4-yl)glycerol 3-phosphate. N-(5'-Phospho-D-1'-ribulosylformimino)-5-amino-1-(5''-phospho-D-ribosyl)-4-imidazolecarboxamide + L-Glutamine <=> D-erythro-1-(Imidazol-4-yl)glycerol 3-phosphate + 1-(5'-Phosphoribosyl)-5-amino-4-imidazolecarboxamide + L-Glutamate (R04558, EC 4.3.2.10). Catalysed by imidazole glycerol-phosphate synthase subunit HisF: hisF (RSUY_05250).
D-erythro-1-(Imidazol-4-yl)glycerol 3-phosphate <=> 3-(Imidazol-4-yl)-2-oxopropyl phosphate. D-erythro-1-(Imidazol-4-yl)glycerol 3-phosphate <=> 3-(Imidazol-4-yl)-2-oxopropyl phosphate + H2O (R03457, EC 4.2.1.19). Catalysed by imidazoleglycerol-phosphate dehydratase: hisB (RSUY_05220).
3-(Imidazol-4-yl)-2-oxopropyl phosphate <=> L-Histidinol phosphate. L-Histidinol phosphate + 2-Oxoglutarate <=> 3-(Imidazol-4-yl)-2-oxopropyl phosphate + L-Glutamate (R03243, EC 2.6.1.9). Catalysed by histidinol-phosphate aminotransferase: RSUY_05210, RSUY_11030.
2-Phosphoglycolate <=> Glycolate. 2-Phosphoglycolate + H2O <=> Glycolate + Orthophosphate (R01334, EC 3.1.3.18). Catalysed by phosphoglycolate phosphatase: cbbZC (RSUY_05900), RSUY_14610, gph_2 (RSUY_26770), gph_3 (RSUY_37360).
Glycolate + Oxygen <=> Glyoxylate + Hydrogen peroxide (R00475, EC 1.1.3.15). Catalysed by glycolate dehydrogenase FAD-linked subunit: RSUY_07970; glycolate dehydrogenase iron-sulfur subunit: lutA_1 (RSUY_07950).
Hydrogen peroxide <=> Oxygen. 2 Hydrogen peroxide <=> Oxygen + 2 H2O (R00009, EC 1.11.1.6). Catalysed by catalase: katB (RSUY_45660).
Glyoxylate + L-Glutamate <=> 2-Oxoglutarate + Glycine. Glycine + 2-Oxoglutarate <=> Glyoxylate + L-Glutamate (R00372, EC 2.6.1.-). Catalysed by 2-aminoadipate transaminase: lysN_1 (RSUY_14060), lysN_3 (RSUY_30500).
Hydroxypyruvate <=> D-Glycerate. D-Glycerate + NAD+ <=> Hydroxypyruvate + NADH + H+ (R01388, EC 1.1.1.81). Catalysed by glyoxylate/hydroxypyruvate/2-ketogluconate reductase: ghrB_1 (RSUY_14530), ghrB_2 (RSUY_40960); glyoxylate/hydroxypyruvate reductase: RSUY_30210, ghrA (RSUY_42150).
Hydroxypyruvate <=> D-Glycerate. D-Glycerate + NADP+ <=> Hydroxypyruvate + NADPH + H+ (R01392, EC 1.1.1.79, 1.1.1.81). Catalysed by glyoxylate/hydroxypyruvate/2-ketogluconate reductase: ghrB_1, ghrB_2; glyoxylate/hydroxypyruvate reductase: RSUY_30210, ghrA.
Glycine <=> Ammonia. Glycine + Tetrahydrofolate + NAD+ <=> 5,10-Methylenetetrahydrofolate + Ammonia + CO2 + NADH + H+ (R01221, EC 1.4.1.27). Catalysed by dihydrolipoyl dehydrogenase: lpd (RSUY_17070), lpdA (RSUY_21070); glycine cleavage system T protein (aminomethyltransferase): gcvT (RSUY_02010).
(S)-3-Acetyloctanal <=> 2-Methyl-3-n-amyl-dihydropyrrole. (S)-3-Acetyloctanal + Amino acid <=> 2-Methyl-3-n-amyl-dihydropyrrole + 2-Oxo acid (R11672, EC 2.6.1.-). Catalysed by 3-acetyloctanal aminotransferase: patA_2 (RSUY_44360).
Demethylmenaquinol <=> Menaquinol. Demethylmenaquinol + S-Adenosyl-L-methionine <=> Menaquinol + S-Adenosyl-L-homocysteine (R09736, EC 2.1.1.163). Catalysed by demethylmenaquinone methyltransferase / 2-methoxy-6-polyprenyl-1,4-benzoquinol methylase: RSUY_28110.
D-Mannose 6-phosphate <=> D-Mannose 1-phosphate (R01818, EC 5.4.2.8). Catalysed by phosphomannomutase / phosphoglucomutase: algC (RSUY_09080).
Isopenicillin N <=> Penicillin N (R04147, EC 5.1.1.17). Catalysed by isopenicillin-N epimerase: cefD (RSUY_02990).
4-(Cytidine 5'-diphospho)-2-C-methyl-D-erythritol <=> 2-Phospho-4-(cytidine 5'-diphospho)-2-C-methyl-D-erythritol. 4-(Cytidine 5'-diphospho)-2-C-methyl-D-erythritol + ATP <=> 2-Phospho-4-(cytidine 5'-diphospho)-2-C-methyl-D-erythritol + ADP (R05634, EC 2.7.1.148). Catalysed by 4-diphosphocytidyl-2-C-methyl-D-erythritol kinase: ispE (RSUY_28780).
2-C-Methyl-D-erythritol 2,4-cyclodiphosphate <=> 1-Hydroxy-2-methyl-2-butenyl 4-diphosphate. 2-C-Methyl-D-erythritol 2,4-cyclodiphosphate + 2 Reduced ferredoxin <=> 1-Hydroxy-2-methyl-2-butenyl 4-diphosphate + H2O + 2 Oxidized ferredoxin (R08689, EC 1.17.7.1). Catalysed by (E)-4-hydroxy-3-methylbut-2-enyl-diphosphate synthase: ispG (RSUY_16430).
2-C-Methyl-D-erythritol 2,4-cyclodiphosphate <=> 1-Hydroxy-2-methyl-2-butenyl 4-diphosphate. 1-Hydroxy-2-methyl-2-butenyl 4-diphosphate + H2O + Oxidized flavodoxin <=> 2-C-Methyl-D-erythritol 2,4-cyclodiphosphate + Reduced flavodoxin (R10859, EC 1.17.7.3). Catalysed by (E)-4-hydroxy-3-methylbut-2-enyl-diphosphate synthase: ispG.
1-Hydroxy-2-methyl-2-butenyl 4-diphosphate <=> Isopentenyl diphosphate. 1-Hydroxy-2-methyl-2-butenyl 4-diphosphate + 2 Reduced ferredoxin + 2 H+ <=> Isopentenyl diphosphate + 2 Oxidized ferredoxin + H2O (R05884, EC 1.17.7.4). Catalysed by 4-hydroxy-3-methylbut-2-en-1-yl diphosphate reductase: ispH (RSUY_25220).
Uroporphyrinogen III <=> Precorrin 2. 2 S-Adenosyl-L-methionine + Uroporphyrinogen III <=> 2 S-Adenosyl-L-homocysteine + Precorrin 2 (R03194, EC 2.1.1.107). Catalysed by uroporphyrin-III C-methyltransferase: sumT (RSUY_24990); uroporphyrinogen III methyltransferase / synthase: hemD.
Anthranilate <=> Anthraniloyl-CoA. ATP + Anthranilate + CoA <=> AMP + Diphosphate + Anthraniloyl-CoA (R00982, EC 6.2.1.32). Catalysed by 2-aminobenzoate-CoA ligase: bclA (RSUY_32590).
Anthraniloyl-CoA <=> 2-Methylquinolin-4-ol. Anthraniloyl-CoA + 2 Malonyl-CoA <=> 2-Methylquinolin-4-ol + 3 CO2 + 3 CoA (R12049, EC 2.3.1.-). Catalysed by acyl carrier protein: RSUY_14720, RSUY_28360.
Indoleglycerol phosphate <=> Indole. Indoleglycerol phosphate <=> Indole + D-Glyceraldehyde 3-phosphate (R02340, EC 4.2.1.20). Catalysed by tryptophan synthase alpha chain: RSUY_11630, RSUY_22880; tryptophan synthase beta chain: RSUY_11640, trpB.
L-Aspartate 4-semialdehyde <=> (2S,4S)-4-Hydroxy-2,3,4,5-tetrahydrodipicolinate. L-Aspartate 4-semialdehyde + Pyruvate <=> (2S,4S)-4-Hydroxy-2,3,4,5-tetrahydrodipicolinate + H2O (R10147, EC 4.3.3.7). Catalysed by 4-hydroxy-tetrahydrodipicolinate synthase: RSUY_07680, RSUY_08810, RSUY_44290.
meso-2,6-Diaminoheptanedioate <=> L-Lysine. meso-2,6-Diaminoheptanedioate <=> L-Lysine + CO2 (R00451, EC 4.1.1.20). Catalysed by diaminopimelate decarboxylase: lysA_1 (RSUY_04920).
